AGORA2 Helicobacter pylori Hp M4: Glutamate metabolism
Organism: Helicobacter pylori Hp M4
7 reactions and 8 genes.
Reactions are grouped by the subsystem they have in other AGORA2 strains.

reaction | equation | compartment | EC | gene rule | PMID
glutamate racemase | D-Glutamate <-> L-glutamate | cytoplasm | 5.1.1.3 | 992120.3.729.peg | -
ATP:L-glutamate 1-phosphotransferase | ATP + L-glutamate + H+ <-> ADP + L-Glutamyl 1-phosphate | cytoplasm | - | DV52_RS07700 or WP_000879979.1 | -
Glutamine Synthetase | ATP + L-glutamate + Ammonium -> ADP + L-glutamine + H+ + phosphate | cytoplasm | 6.3.1.2 | 992120.3.692_18.peg | -
Glutamate Decarboxylase | L-glutamate + H+ -> 4-Aminobutanoate + CO2 | cytoplasm | 4.1.1.15 | DV52_RS04710 or WP_001158533.1 | -
glutamate dehydrogenase (NADP) | L-glutamate + H2O + NADP+ <-> 2-Oxoglutarate + H+ + NADPH + Ammonium | cytoplasm | 1.4.1.4 | 992120.3.937_8.peg | -
1-pyrroline-5-carboxylate dehydrogenase | 1-Pyrroline-5-carboxylate + 2 H2O + NAD+ -> L-glutamate + H+ + NADH | cytoplasm | 1.5.1.12 | DV52_RS01185 | -
1-pyrroline-5-carboxylate dehydrogenase | L-Glutamate 5-semialdehyde + H2O + NAD+ -> L-glutamate + 2 H+ + NADH | cytoplasm | 1.5.1.12 | DV52_RS01185 | -